One subsystem of . (ModelSEED/MicrobiomeNotebooks), a genome-scale metabolic model of Bilophila wadsworthia ATCC 49260: 6 reactions.
The model file names no subsystems; reactions are grouped by the subsystem or pathway that their identifiers have in BiGG, VMH, KEGG or MetaCyc, so a group may be only a fragment of its pathway.

- 2 Glyceraldehyde3-phosphate -> (4-formyl-2-furyl)methyl phosphate + 2 H2O + Phosphate in the cytosol. rxn43971_c0 (EC 4.2.3.153), no gene assigned.
- L-Alanine + (4-formyl-2-furyl)methyl phosphate -> 2-methylamine-furan phosphate + Pyruvate in the cytosol. rxn47122_c0 (EC 2.6.1.108), no gene assigned.
- ATP + H+ + 2-methylamine-furan phosphate -> 5-(aminomethyl)-3-furanmethanol diphosphate + ADP in the cytosol. rxn48557_c0 (EC 2.7.4.31), no gene assigned.
- (2S)-2-azaniumyl-5-{[2-(4-hydroxyphenyl)ethyl]amino}-5-oxopentanoate + 5-(aminomethyl)-3-furanmethanol diphosphate -> PPi + H+ + (2S)-2-azaniumyl-5-{[2-(4-{[5-(azaniumylmethyl)furan-3-yl]methoxy}phenyl)ethyl]amino}-5-oxopentanoate in the cytosol. rxn41725_c0 (EC 2.5.1.131), no gene assigned.
- (2S)-2-azaniumyl-5-{[2-(4-{[5-(azaniumylmethyl)furan-3-yl]methoxy}phenyl)ethyl]amino}-5-oxopentanoate + 2 L-Glutamate -> 2 H2O + methanofuran b in the cytosol. rxn42902_c0, no gene assigned.
- ATP + L-Glutamate + Tyramine -> (2S)-2-azaniumyl-5-{[2-(4-hydroxyphenyl)ethyl]amino}-5-oxopentanoate + ADP + Phosphate + H+ in the cytosol. rxn47516_c0 (EC 6.3.4.24), no gene assigned.

Subsystem: methanofuran biosynthesis